One subsystem of Path2Models BMID000000142321, a genome-scale metabolic model of Enterobacteriaceae bacterium (strain FGI 57): 1 reaction and 2 genes.
The model assigns no subsystems; reactions are grouped by the KEGG pathway of their KEGG reaction, so a group may be only a fragment of its pathway. Arrows are two-way because the pipeline did not curate directions.

1. Protocatechuate:oxygen 3,4-oxidoreductase (decyclizing), EC 1.13.11.3
   2 H(+) + 3-carboxy-cis,cis-muconate(3-) <=> 3,4-dihydroxybenzoate + dioxygen  (intracellular)
   Genes: D782_2303 or D782_2304

Genes: D782_2303, D782_2304

Subsystem: Polycyclic aromatic hydrocarbon degradation